norspermidine biosynthesis in an organism that the file does not name
Subsystem of halo_metacycmodel_100 (Halo-GEM), a genome-scale metabolic model of an organism that the file does not name. It holds 3 reactions and 3 genes.

- ATP + L-aspartate → ADP + L-aspartyl-4-phosphate in the system. aspartate kinase;aspartokinase (EC 2.7.2.4), encoded by TD01GL000741.
- L-aspartate 4-semialdehyde + NADP+ + phosphate ⇌ L-aspartyl-4-phosphate + NADPH + H+ in the system. aspartate semialdehyde dehydrogenase;aspartate-beta-semialdehyde dehydrogenase;aspartate-semialdehyde dehydrogenase (EC 1.2.1.11), encoded by TD01GL001630.
- 2-oxoglutarate + L-2,4-diaminobutanoate ⇌ L-glutamate + L-aspartate 4-semialdehyde in the system. diaminobutyrate aminotransferase;L-2,4-diaminobutyrate:2-ketoglutarate 4-aminotransferase;diaminobutyrate--2-oxoglutarate transaminase;diaminobutyratemdash2-oxoglutarate transaminase;diaminobutyrate-2-oxoglutarate transaminase;L-2,4-diaminobutyrate aminotransferase (EC 2.6.1.76), encoded by TD01GL001858.

Genes: TD01GL000741, TD01GL001630, TD01GL001858